One subsystem of universe_archaea (cdanielmachado/carveme), a genome-scale metabolic model of an organism or community that the file does not name: 7 reactions.
The model file names no subsystems; reactions are grouped by the subsystem or pathway that their identifiers have in BiGG, VMH, KEGG or MetaCyc, so a group may be only a fragment of its pathway.

1. Hydroxymethylglutaryl CoA reductase, EC 1.1.1.34
   CoA + R Mevalonate + 2 NADP+ <-> 2 H+ + Hydroxymethylglutaryl CoA + 2 NADPH  (cytosol)

2. Mevalonate kinase  atp, EC 2.7.1.36
   ATP + R Mevalonate -> R 5 Phosphomevalonate + ADP + H+  (cytosol)

3. Phosphomevalonate kinase, EC 2.7.4.2
   R 5 Phosphomevalonate + ATP -> R 5 Diphosphomevalonate + ADP  (cytosol)

4. Diphosphomevalonate decarboxylase, EC 4.1.1.33
   R 5 Diphosphomevalonate + ATP -> ADP + CO2 + Isopentenyl diphosphate + Phosphate  (cytosol)

5. Mevalonate kinase  ctp, EC 2.7.1.36
   CTP + R Mevalonate -> R 5 Phosphomevalonate + CDP + H+  (cytosol)

6. Mevalonate kinase  gtp, EC 2.7.1.36
   GTP + R Mevalonate -> R 5 Phosphomevalonate + GDP + H+  (cytosol)

7. Mevalonate kinase  utp, EC 2.7.1.36
   R Mevalonate + UTP -> R 5 Phosphomevalonate + H+ + UDP  (cytosol)

Subsystem: Sterol Biosynthesis